A KEGG organism pathway
Organism: Cupriavidus sp. P-10 (Prokaryotes > Bacteria > Betaproteobacteria > Cupriavidus)
The steps and any description are KEGG's general ones. This genome's genes are matched to them by orthology.
Only part of this genome's gene assignments is listed here.

Genes:
- htpG (CTP10_R23250): molecular chaperone HtpG [K04079]
- CTP10_R67190: Hsp20/alpha crystallin family protein [K13993]

The pathway described above: Protein processing in endoplasmic reticulum - Cupriavidus sp. P-10
KEGG pathway cupp04141
Class: Genetic Information Processing > Folding, sorting and degradation
